Cardiolipin Biosynthesis CL(15:0/15:0/i-17:0/22:0) (SMP0635496)

Organism: Rattus norvegicus
Category: Metabolite Pathway / Metabolic
Propagated by homology from SMP0204592

Description:
Cardiolipin (CL) is an important component of the inner mitochondrial membrane where it constitutes about 20% of the total lipid composition. It is essential for the optimal function of numerous enzymes that are involved in mitochondrial energy metabolism (Wikipedia). Cardiolipin biosynthesis occurs mainly in the mitochondria, but there also exists an alternative synthesis route for CDP-diacylglycerol that takes place in the endoplasmic reticulum. This second route may supplement this pathway. All membrane-localized enzymes are coloured dark green in the image. First, dihydroxyacetone phosphate (or glycerone phosphate) from glycolysis is used by the cytosolic enzyme glycerol-3-phosphate dehydrogenase [NAD(+)] to synthesize sn-glycerol 3-phosphate. Second, the mitochondrial outer membrane enzyme glycerol-3-phosphate acyltransferase esterifies an acyl-group to the sn-1 position of sn-glycerol 3-phosphate to form 1-acyl-sn-glycerol 3-phosphate (lysophosphatidic acid or LPA). Third, the enzyme 1-acyl-sn-glycerol-3-phosphate acyltransferase converts LPA into phosphatidic acid (PA or 1,2-diacyl-sn-glycerol 3-phosphate) by esterifying an acyl-group to the sn-2 position of the glycerol backbone. PA is then transferred to the inner mitochondrial membrane to continue cardiolipin synthesis. Fourth, magnesium-dependent phosphatidate cytidylyltransferase catalyzes the conversion of PA into CDP-diacylglycerol. Fifth, CDP-diacylglycerol--glycerol-3-phosphate 3-phosphatidyltransferase synthesizes phosphatidylglycerophosphate (PGP). Sixth, phosphatidylglycerophosphatase and protein-tyrosine phosphatase dephosphorylates PGP to form phosphatidylglycerol (PG). Last, cardiolipin synthase catalyzes the synthesis of cardiolipin by transferring a phosphatidyl group from a second CDP-diacylglycerol to PG. It requires a divalent metal cation cofactor.

References:
PMID 15057822, PMID 22673903, PMID 15489334, PMID 15632090